RNA polymerase - Mycobacterium tuberculosis CAS/NITR204
KEGG pathway mtuc03020
Organism: Mycobacterium tuberculosis CAS/NITR204 (Prokaryotes > Bacteria > Actinomycetota > Mycobacterium)
The steps and any description are KEGG's general ones. This genome's genes are matched to them by orthology.
Class: Genetic Information Processing > Transcription

[Genes]
* rpoB (J113_04745): DNA-directed RNA polymerase subunit beta [K03043; EC 2.7.7.6]
* J113_24205: DNA-directed RNA polymerase subunit alpha [K03040; EC 2.7.7.6]
* rpoZ (J113_09670): DNA-directed RNA polymerase subunit omega [K03060; EC 2.7.7.6]
